Reactions with no subsystem in an organism or community that the file does not name (part 1 of 6)
Subsystem of Beijerinckiaceae (asaldivar93/cobra), a genome-scale metabolic model of an organism or community that the file does not name. It holds 1146 reactions and 2666 genes.

1. _5_FORMYL_THF_CYCLO_LIGASE_RXN
   ATP + 5-Formyltetrahydrofolate => 5,10-Methenyltetrahydrofolate + ADP + Phosphate  (cytosol)
   Genes: YER183C or AT5G13050 or G-7102 or EG11158

2. _METHYLENETHFDEHYDROG_NADP_RXN
   5,10-Methylenetetrahydrofolate + NADP+ <=> 5,10-Methenyltetrahydrofolate + NADPH  (cytosol)
   Genes: G-12417 or G-161 or G-3001 or G-3106 or G-6721 or HS02138 or G-55159 or EG10328

3. _METHENYLTHFCYCLOHYDRO_RXN
   5,10-Methenyltetrahydrofolate + H2O <=> 10-Formyltetrahydrofolate + H+  (cytosol)
   Genes: G-12417 or G-161 or G-3003 or G-3106 or G-6721 or HS02138 or G-55159 or HS00858 or EG10328

4. _GART_RXN
   N1-(5-Phospho-D-ribosyl)glycinamide + 10-Formyltetrahydrofolate <=> N2-Formyl-N1-(5-phospho-D-ribosyl)glycinamide + H+ + 5,6,7,8-Tetrahydrofolate  (cytosol)
   Genes: YDR408C or HS08358 or EG10799

5. _FGAMSYN_RXN
   ATP + N2-Formyl-N1-(5-phospho-D-ribosyl)glycinamide + L-Glutamine + H2O <=> H+ + L-Glutamate + ADP + Phosphate + Phosphoribosylformylglycineamidine  (cytosol)
   Genes: YGR061C or HS11329 or EG10797

6. _AIRS_RXN
   ATP + Phosphoribosylformylglycineamidine <=> H+ + ADP + Phosphate + 5-Aminoimidazole ribonucleotide  (cytosol)
   Genes: YGL234W or HS08358 or EG10798

7. _RXN0_742
   5-Aminoimidazole ribonucleotide + ATP + Bicarbonate => 2 H+ + 5-phosphoribosyl-5-carboxyaminoimidazole + ADP + Phosphate  (cytosol)
   Genes: EG10796

8. _RXN0_743
   5-phosphoribosyl-5-carboxyaminoimidazole => 5-amino-1-(5-phospho-D-ribosyl)imidazole-4-carboxylate  (cytosol)
   Genes: EG10793

9. _SAICARSYN_RXN
   ATP + 5-amino-1-(5-phospho-D-ribosyl)imidazole-4-carboxylate + 1-deoxy-1-(N6-lysino)-D-fructose => H+ + ADP + Phosphate + (S)-2-[5-Amino-1-(5-phospho-D-ribosyl)imidazole-4-carboxamido]succinate  (cytosol)
   Genes: YAR015W or HS05155 or EG10791

10. _AICARSYN_RXN
   (S)-2-[5-Amino-1-(5-phospho-D-ribosyl)imidazole-4-carboxamido]succinate <=> Fumarate + 5-Amino-1-(5-Phospho-D-ribosyl)imidazole-4-carboxamide  (cytosol)
   Genes: YLR359W or HS02059 or G-34506 or EG11314

11. _AICARTRANSFORM_RXN
   5-Amino-1-(5-Phospho-D-ribosyl)imidazole-4-carboxamide + 10-Formyltetrahydrofolate <=> 5-Formamido-1-(5-phospho-D-ribosyl)imidazole-4-carboxamide + 5,6,7,8-Tetrahydrofolate  (cytosol)
   Genes: YMR120C or YLR028C or HS06490 or EG10795

12. _IMPCYCLOHYDROLASE_RXN
   5-Formamido-1-(5-phospho-D-ribosyl)imidazole-4-carboxamide => IMP + H2O  (cytosol)
   Genes: G-11183 or YMR120C or YLR028C or HS06490 or EG10795

13. _IMP_DEHYDROG_RXN
   IMP + H2O + NAD+ <=> (9-D-Ribosylxanthine)-5'-phosphate + NADH + H+  (cytosol)
   Genes: IMPDH or HS02896 or HS11242 or EG10421

14. _XMPXAN_RXN
   (9-D-Ribosylxanthine)-5'-phosphate + H2O => Xanthosine + Phosphate  (cytosol)
   Genes: HS01216 or HS05981

15. _XANTHOSINEPHOSPHORY_RXN
   Xanthosine + Phosphate <=> Xanthine + Alpha-D-Ribose 1-phosphate  (cytosol)
   Genes: HS02151 or G85 or EG12159

16. _RXN0_5199
   Guanosine + Phosphate <=> Guanine + Alpha-D-Ribose 1-phosphate  (cytosol)
   Genes: HS02151 or G-44360 or G85 or EG10222 or EG12159

17. _GUANINE_DEAMINASE_RXN
   H+ + H2O + Guanine => Ammonia + Xanthine  (cytosol)
   Genes: HS04276 or G-17949 or G7502

18. _RXN0_901
   Xanthine + NAD+ + H2O => Urate + NADH + H+  (cytosol)
   Genes: G-11600 or AT4G34890 or G-10707 or HS08270 or G7487 or G7486 or G7485

19. _URATE_OXIDASE_RXN
   Urate + O2 + H2O <=> 5-Hydroxyisourate + Hydrogen peroxide  (cytosol)
   Genes: G-10284

20. _35217_RXN
   5-Hydroxyisourate + H2O => 5-Hydroxy-2-oxo-4-ureido-2,5-dihydro-1H-imidazole-5-carboxylate + H+  (cytosol)
   Genes: G-10283 or AT5G58220 or G-17773 or G7058

21. _RXN_6201
   H+ + 5-Hydroxy-2-oxo-4-ureido-2,5-dihydro-1H-imidazole-5-carboxylate => (S)(+)-Allantoin + CO2  (cytosol)
   Genes: AT5G58220 or G-12586

22. _ALLANTOINASE_RXN
   (S)(+)-Allantoin + H2O => H+ + Allantoate  (cytosol)
   Genes: YIR027C or G-9069 or AT4G04955 or G6281

23. _ALLANTOATE_DEIMINASE_RXN
   2 H+ + Allantoate + H2O => (2S)-(carbamoylamino)glycine + Ammonia + CO2  (cytosol)
   Genes: AT4G20070 or G6285

24. _URUR_RXN
   (2S)-(carbamoylamino)glycine + H2O => (-)-Ureidoglycolate + Ammonia  (cytosol)
   Genes: AT4G17050 or G6284

25. _UREIDOGLYCOLATE_HYDROLASE_RXN
   2 H+ + H2O + (-)-Ureidoglycolate => 2 Ammonia + CO2 + Glyoxylate  (cytosol)
   Genes: AT5G43600

26. _ISOCIT_CLEAV_RXN
   (+)-threo-isocitric acid <=> Glyoxylate + Succinate  (cytosol)
   Genes: AT3G21720 or G185E-4594 or EG10022

27. _MALSYN_RXN
   Acetyl-CoA + H2O + Glyoxylate => H+ + L-Malate + CoA  (cytosol)
   Genes: G185E-6032 or AT5G03860 or YNL117W or YIR031C or G-16070 or HS04862 or EG20080 or EG10023

28. _MALATE_DEH_RXN
   Oxaloacetate + NADH + H+ <=> L-Malate + NAD+  (cytosol)
   Genes: G-3283 or G185E-5411 or G-9929 or HS07366 or AT5G09660 or AT1G53240 or AT2G22780 or G-15177 or G-15187 or AT3G47520 or HS00361 or G-17775 or EG10576

29. _FUMHYDR_RXN
   L-Malate <=> Fumarate + H2O  (cytosol)
   Genes: HP1325 or G185E-5263 or HS01735 or AT5G50950 or G-17782 or EG10357 or EG10356 or EG11162 or G6903 or EG10358

30. _ASPARTASE_RXN
   Ammonia + Fumarate => 1-deoxy-1-(N6-lysino)-D-fructose  (cytosol)
   Genes: EG10095

31. _ARGSUCCINSYN_RXN
   1-deoxy-1-(N6-lysino)-D-fructose + L-Citrulline + ATP => H+ + N(omega)-(L-Arginino)succinate + Diphosphate + AMP  (cytosol)
   Genes: G-294 or YOL058W or HS05425

32. _ARGSUCCINLYA_RXN
   N(omega)-(L-Arginino)succinate => L-Arginine + Fumarate  (cytosol)
   Genes: G-295 or YHR018C or HS10034 or EG11223

33. _ARGINASE_RXN
   H2O + L-Arginine => Urea + Ornithine  (cytosol)
   Genes: G-288 or HS04231 or HS01388 or YPL111W or G-9005 or AT4G08900 or G-11434 or G-11435

34. _ORNCARBAMTRANSFER_RXN
   Ornithine + Carbamoyl phosphate <=> H+ + L-Citrulline + Phosphate  (cytosol)
   Genes: G-293 or G-185 or G-149 or YJL088W or HS00516 or AT1G75330 or G-17817 or EG10067 or EG10069

35. _ACETYLORNDEACET_RXN
   N2-Acetyl-L-ornithine + H2O <=> Ornithine + Acetate  (cytosol)
   Genes: G-298 or EG11286

36. _ACETATEKIN_RXN
   ADP + Acetyl phosphate <=> ATP + Acetate  (cytosol)
   Genes: G-103 or G-383 or G-229 or G-154 or G-10260 or GIO2-1257 or STM2468 or STM2469 or G-58764 or EG11809 or EG10027

37. _R11_RXN
   Butanoyl-CoA + Acetate => 1-butanoate + Acetyl-CoA  (cytosol)
   Genes: G-10261

38. _N_ACETYLTRANSFER_RXN
   L-Glutamate + Acetyl-CoA => H+ + N-Acetyl-L-glutamate + CoA  (cytosol)
   Genes: G-289 or YJL071W or G18NG-12357 or YMR062C or EG10063

39. _ACETYLGLUTKIN_RXN
   N-Acetyl-L-glutamate + ATP <=> N-Acetyl-L-glutamyl 5-phosphate + ADP  (cytosol)
   Genes: G-290 or YER069W or EG10064

40. _N_ACETYLGLUTPREDUCT_RXN
   H+ + N-Acetyl-L-glutamyl 5-phosphate + NADPH <=> N-Acetyl-L-glutamate 5-semialdehyde + NADP+ + Phosphate  (cytosol)
   Genes: G-291 or YER069W or EG10065

41. _ACETYLORNTRANSAM_RXN
   L-Glutamate + N-Acetyl-L-glutamate 5-semialdehyde <=> N2-Acetyl-L-ornithine + 2-Oxoglutarate  (cytosol)
   Genes: G-292 or YOL140W or G-8985 or EG10361 or G6944 or EG10066

42. _ISOCITDEH_RXN
   (+)-threo-isocitric acid + NADP+ <=> 2-Oxoglutarate + CO2 + NADPH  (cytosol)
   Genes: EG10489 or G-9207 or G-12551 or AT1G65930 or G-10013 or G185E-7615 or HP0027 or YLR174W or HS06502 or HS00021

43. _HISTAMINOTRANS_RXN
   3-(Imidazol-4-yl)-2-oxopropyl phosphate + L-Glutamate <=> L-Histidinol phosphate + 2-Oxoglutarate  (cytosol)
   Genes: G-212 or G-276 or EG10446

44. _BRANCHED_CHAINAMINOTRANSFERILEU_RXN
   L-Glutamate + (S)-3-Methyl-2-oxopentanoate <=> L-Isoleucine + 2-Oxoglutarate  (cytosol)
   Genes: G-9096 or YHR208W or G-9241 or G-9245 or EG10497

45. _BRANCHED_CHAINAMINOTRANSFERLEU_RXN
   L-Leucine + 2-Oxoglutarate <=> L-Glutamate + 4-Methyl-2-oxopentanoate  (cytosol)
   Genes: G-9096 or YHR208W or G-9241 or EG11040 or EG10497

46. _2KETO_4METHYL_PENTANOATE_DEHYDROG_RXN
   4-Methyl-2-oxopentanoate + CoA + NAD+ <=> Isovaleryl-CoA + CO2 + NADH  (cytosol)
   Genes: HS11696 or HS11695 or HS11697 or G-9089 or G-9088 or G-9091 or G-9092 or HS01727

47. _RXN0_2301
   Isovaleryl-CoA + ETF-Oxidized + H+ <=> 3-Methylbut-2-enoyl-CoA + ETF-Reduced  (cytosol)
   Genes: G-12368 or G-9098 or EG11811

48. _METHYLCROTONYL_COA_CARBOXYLASE_RXN
   3-Methylbut-2-enoyl-CoA + Bicarbonate + ATP <=> 3-Methylglutaconyl-CoA + ADP + Phosphate + H+  (cytosol)
   Genes: HS01269 or HS05575 or G-12380 or G-12381

49. _METHYLGLUTACONYL_COA_HYDRATASE_RXN
   H2O + 3-Methylglutaconyl-CoA <=> (3S)-3-hydroxy-3-methylglutaryl-CoA  (cytosol)
   Genes: HS07490 or G-12377 or G-43710

50. _HYDROXYMETHYLGLUTARYL_COA_LYASE_RXN
   (3S)-3-hydroxy-3-methylglutaryl-CoA => Acetoacetate + Acetyl-CoA  (cytosol)
   Genes: G-9191 or HS04116 or G-12374

51. _2839_RXN
   Butanoyl-CoA + Acetoacetate => 1-butanoate + Acetoacetyl-CoA  (cytosol)
   Genes: G-105 or G-106

52. _RXN_11662
   Acetoacetyl-CoA + NADH + H+ <=> (S)-3-Hydroxybutanoyl-CoA + NAD+  (cytosol)
   Genes: G-97 or G-15030 or G-14640 or G-44560

53. _RXN_11667
   (S)-3-Hydroxybutanoyl-CoA => H2O + Crotonoyl-CoA  (cytosol)
   Genes: G-98 or G-10256 or G-15030 or G-9169

54. _BUTYRYL_COA_DEHYDROGENASE_RXN
   Crotonoyl-CoA + ETF-Reduced => Butanoyl-CoA + ETF-Oxidized + H+  (cytosol)
   Genes: G-93 or G-9255 or G-10257 or HS04619 Closed in the default model.

55. _PHOSPHATE_BUTYRYLTRANSFERASE_RXN
   Butanoyl-CoA + Phosphate => Butanoyl phosphate + CoA  (cytosol)
   Genes: G-99

56. _BUTYRATE_KINASE_RXN
   Butanoyl phosphate + ADP => 1-butanoate + ATP  (cytosol)
   Genes: G-100

57. _BUTANAL_DEHYDROGENASE_RXN
   Butanoyl-CoA + NADH + H+ <=> Butanal + CoA + NAD+  (cytosol)
   Genes: G-101 or G-12174

58. _ENZRXN_201_RXN
   H+ + Butanal + NADPH => 1-Butanol + NADP+  (cytosol)
   Genes: G-12172 or AT1G54870 or AT3G04000 or AT2G24190 or AT2G37770

59. _RXN_161
   Butanal + NADH + H+ => 1-Butanol + NAD+  (cytosol)
   Genes: G-91 or G-92 or G-101 or G-12174 or G3O-32155

60. _ACYLCOADEHYDROG_RXN
   2,3,4-saturated fatty acyl CoA(4-) + ETF-Oxidized + H+ => 2,3-trans-enoyl CoA + ETF-Reduced  (cytosol)
   Genes: G6105

61. _ENOYL_COA_HYDRAT_RXN
   2,3-trans-enoyl CoA + H2O => (S)-3-Hydroxyacyl-CoA  (cytosol)
   Genes: G-9338 or AT4G29010 or HS03720 or HS05132 or G1G01-2277 or G7212 or EG10279

62. _OHBUTYRYL_COA_EPIM_RXN
   (3R)-3-Hydroxyacyl-CoA <=> (S)-3-Hydroxyacyl-CoA  (cytosol)
   Genes: G-9338 or G1G01-2277 or G7212 or EG10279

63. _OHACYL_COA_DEHYDROG_RXN
   (S)-3-Hydroxyacyl-CoA + NAD+ => 3-Oxoacyl-CoA + NADH + H+  (cytosol)
   Genes: G-9338 or HS01071 or HS06563 or HS03720 or AT3G06860 or G1G01-2277 or G7212 or EG10279

64. _KETOACYLCOATHIOL_RXN
   3-Oxoacyl-CoA + CoA => 2,3,4-saturated fatty acyl CoA(4-) + Acetyl-CoA  (cytosol)
   Genes: G-2292 or AT2G33150 or HS00752 or HS09539 or HS03991 or HS06436 or YIL160C or G1G01-2278 or G7213 or EG10278 Closed in the default model.

65. _PYRUFLAVREDUCT_RXN
   Acetyl-CoA + CO2 + H+ + 2 Reduced ferredoxin => CoA + 2 Oxidized ferredoxin + Pyruvate  (cytosol)
   Genes: G-9949 or G-227 or G-226 or G-225 or G-224 or G-9190 or G-9189 or G-9188 or G-9187 or G-9214 or G-9213 or G-9212 or G-9211 or G-9210 or G-9249 or G-9248 or G-9247 or G-9246 or G-10134 or G-11102 or G-11101 or G-11100 or G-11099 or GIO2-1744 or G-9244

66. _2_OXOGLUTARATE_SYNTHASE_RXN
   CO2 + H+ + 2 Reduced ferredoxin + Succinyl-CoA <=> 2-Oxoglutarate + CoA + 2 Oxidized ferredoxin  (cytosol)
   Genes: HP0591 or HP0590 or HP0589 or HP0588 or G-9205 or G-9204 or G-9742 or G-9741 or G-9740 or G-9739 or G185E-6687 or G185E-6686 or G-9244

67. _RXN_7774
   H+ + 2-Oxoglutarate => Succinic semialdehyde + CO2  (cytosol)
   Genes: G-10533 or G-14847

68. _SUCCSEMIALDDEHYDROG_RXN
   Succinic semialdehyde + NADP+ + H2O => Succinate + NADPH + 2 H+  (cytosol)
   Genes: G185E-4354 or G-12089 or G-14848 or G-14940 or EG11329

69. _RXN0_268
   Propanoyl-CoA + Succinate <=> CH3-CH2-COO(-) + Succinyl-CoA  (cytosol)
   Genes: G-17807 or G7517

70. _PROPIONATE__COA_LIGASE_RXN
   CoA + CH3-CH2-COO(-) + ATP => Propanoyl-CoA + Diphosphate + AMP  (cytosol)
   Genes: G-478 or G-10393 or G6200 or EG11448 Closed in the default model.

71. _2_OXOBUTYRATE_SYNTHASE_RXN
   CO2 + Propanoyl-CoA + H+ + 2 Reduced ferredoxin => 2-Oxobutanoate + CoA + 2 Oxidized ferredoxin  (cytosol)
   Genes: G-9244

72. _ACETOOHBUTSYN_RXN
   H+ + Pyruvate + 2-Oxobutanoate <=> (S)-2-Aceto-2-hydroxybutanoate + CO2  (cytosol)
   Genes: G-9238 or G-9236 or G-34518 or G-34519 or EG10501 or G8221 or EG10502 or EG10494 or EG10499 or EG10500

73. _ACETOOHBUTREDUCTOISOM_RXN
   H+ + (S)-2-Aceto-2-hydroxybutanoate + NADPH => (R)-2,3-Dihydroxy-3-methylpentanoate + NADP+  (cytosol)
   Genes: G-34522 or EG10495

74. _DIHYDROXYMETVALDEHYDRAT_RXN
   (R)-2,3-Dihydroxy-3-methylpentanoate => (S)-3-Methyl-2-oxopentanoate + H2O  (cytosol)
   Genes: G-9240 or G-9250 or G-34523 or EG10496

75. _RXN_16062
   (S)-2-Aceto-2-hydroxybutanoate + NADH + H+ => (R)-2,3-Dihydroxy-3-methylpentanoate + NAD+  (cytosol)
   Genes: G-9239 or G-9251

76. _RXN_16834
   Crotonoyl-CoA + 2 NADH + 2 Oxidized ferredoxin => Butanoyl-CoA + 2 NAD+ + 2 Reduced ferredoxin  (cytosol)

77. _ISPH2_RXN
   1-hydroxy-2-methyl-2-(E)-butenyl 4-diphosphate + 2 H+ + 2 Reduced ferredoxin => Isopentenyl diphosphate + 2 Oxidized ferredoxin + H2O  (cytosol)
   Genes: AT4G34350 or EG11081

78. _IPPISOM_RXN
   Isopentenyl diphosphate <=> Dimethylallyl diphosphate  (cytosol)
   Genes: G-80645 or G-80641 or YPL117C or AT5G16440 or AT3G02780 or G-11191 or HS07522 or HS00895 or G7508

79. _GPPSYN_RXN
   Dimethylallyl diphosphate + Isopentenyl diphosphate => Geranyl diphosphate + Diphosphate  (cytosol)
   Genes: YJL167W or G-9077 or AT5G47770 or G-9296 or G-9295 or AT2G34630 or GGPS1-C or HS07859 or HS08528 or G-11193 or G-15524 or G-15939 or G-15940 or G-17857 or G-43989 or G-44303 or EG10508

80. _25168_RXN
   Geranyl diphosphate + Isopentenyl diphosphate => Diphosphate + (2Z,6E)-3,7,11-trimethyldodeca-2,6,10-trien-1-yl diphosphate  (cytosol)
   Genes: G185E-5248

81. _RXN_11023
   (2Z,6E)-3,7,11-trimethyldodeca-2,6,10-trien-1-yl diphosphate + 7 Isopentenyl diphosphate => (2Z,6Z,10Z,14Z,18Z,22Z,26Z,30Z,34E)-3,7,11,15,19,23,27,31,35,39-decamethyltetraconta-2,6,10,14,18,22,26,30,34,38-decaen-1-yl trihydrogen diphosphate + 7 Diphosphate  (cytosol)
   Genes: G185E-6587

82. _RXN_11027
   (2Z,6Z,10Z,14Z,18Z,22Z,26Z,30Z,34E)-3,7,11,15,19,23,27,31,35,39-decamethyltetraconta-2,6,10,14,18,22,26,30,34,38-decaen-1-yl trihydrogen diphosphate + H2O => (2Z,6Z,10Z,14Z,18Z,22Z,26Z,30Z,34E)-3,7,11,15,19,23,27,31,35,39-decamethyltetraconta-2,6,10,14,18,22,26,30,34,38-decaen-1-yl phosphate + Phosphate + H+  (cytosol)
   Genes: G185E-6342

83. _FPPSYN_RXN
   Geranyl diphosphate + Isopentenyl diphosphate => Farnesyl diphosphate + Diphosphate  (cytosol)
   Genes: YJL167W or AT4G17190 or G-9077 or G-9269 or AT5G47770 or GGPS1-C or SGN-U313326 or HS07859 or HS08528 or G-11193 or G185E-7675 or G-44224 or G-44303 or EG10508

84. _RXN_8992
   5 Isopentenyl diphosphate + Farnesyl diphosphate => All-trans-Octaprenyl diphosphate + 5 Diphosphate  (cytosol)
   Genes: EG10017

85. _4OHBENZOATE_OCTAPRENYLTRANSFER_RXN
   All-trans-Octaprenyl diphosphate + 4-Hydroxybenzoate => 3-Octaprenyl-4-hydroxybenzoate + Diphosphate  (cytosol)
   Genes: EG11370

86. _3_OCTAPRENYL_4_OHBENZOATE_DECARBOX_RXN
   H+ + 3-Octaprenyl-4-hydroxybenzoate => 2-Octaprenylphenol + CO2  (cytosol)
   Genes: G-44163 or EG11396

87. _2_OCTAPRENYLPHENOL_HYDROX_RXN
   2-Octaprenylphenol + O2 + NADPH + H+ => 2-Octaprenyl-6-hydroxyphenol + H2O + NADP+  (cytosol)
   Genes: G-55024 or EG11333

88. _2_OCTAPRENYL_6_OHPHENOL_METHY_RXN
   (S)-S-adenosyl-L-methionine + 2-Octaprenyl-6-hydroxyphenol <=> H+ + 2-Octaprenyl-6-methoxyphenol + S-Adenosyl-L-homocysteine  (cytosol)
   Genes: EG11143

89. _2_OCTAPRENYL_6_METHOXYPHENOL_HYDROX_RXN
   2-Octaprenyl-6-methoxyphenol + O2 + NADPH + H+ => 2-Octaprenyl-6-methoxy-1,4-benzoquinol + H2O + NADP+  (cytosol)
   Genes: G-55024 or EG11324

90. _2_OCTAPRENYL_METHOXY_BENZOQ_METH_RXN
   (S)-S-adenosyl-L-methionine + 2-Octaprenyl-6-methoxy-1,4-benzoquinol <=> H+ + S-Adenosyl-L-homocysteine + 2-Octaprenyl-3-methyl-6-methoxy- 1,4-benzoquinol  (cytosol)
   Genes: EG11473

91. _RXN_9229
   (S)-S-adenosyl-L-methionine + 2-heptaprenyl-3-methyl-5-hydroxy-6-methoxy-1,4-benzoquinol <=> H+ + 2-[(2E,6E,10E,14E,18E,22E)-3,7,11,15,19,23,27-heptamethyloctacosa-2,6,10,14,18,22,26-heptaen-1-yl]-5,6-dimethoxy-3-methylbenzene-1,4-diol + S-Adenosyl-L-homocysteine  (cytosol)

92. _RXN_9227
   (S)-S-adenosyl-L-methionine + 2-[(2E,6E,10E,14E,18E,22E)-3,7,11,15,19,23,27-heptamethyloctacosa-2,6,10,14,18,22,26-heptaen-1-yl]-6-methoxybenzene-1,4-diol <=> H+ + 2-methoxy-3-methyl-6-all-trans-heptaprenyl-1,4-benzoquinol + S-Adenosyl-L-homocysteine  (cytosol)

93. _RXN_9225
   (S)-S-adenosyl-L-methionine + 2-heptaprenyl-6-hydroxyphenol <=> H+ + 2-[(2E,6E,10E,14E,18E,22E)-3,7,11,15,19,23,27-heptamethyloctacosa-2,6,10,14,18,22,26-heptaen-1-yl]-6-methoxyphenol + S-Adenosyl-L-homocysteine  (cytosol)

94. _RXN_9242
   (S)-S-adenosyl-L-methionine + 2-methoxy-6-[(2E,6E,10E,14E,18E,22E,26E,30E)-3,7,11,15,19,23,27,31,35-nonamethylhexatriaconta-2,6,10,14,18,22,26,30,34-nonaen-1-yl]benzene-1,4-diol <=> H+ + 2-methoxy-3-methyl-6-all-trans-nonaprenyl-1,4-benzoquinol + S-Adenosyl-L-homocysteine  (cytosol)

95. _21164_RXN
   (S)-S-adenosyl-L-methionine + 3-demethylubiquinol-9 <=> H+ + 2,3-dimethoxy-5-methyl-6-[(2E,6E,10E,14E,18E,22E,26E,30E)-3,7,11,15,19,23,27,31,35-nonamethylhexatriaconta-2,6,10,14,18,22,26,30,34-nonaen-1-yl]benzene-1,4-diol + S-Adenosyl-L-homocysteine  (cytosol)
   Genes: G-10586

96. _RXN_9240
   (S)-S-adenosyl-L-methionine + 2-nonaprenyl-6-hydroxyphenol <=> H+ + 2-methoxy-6-(all-trans-nonaprenyl)phenol + S-Adenosyl-L-homocysteine  (cytosol)

97. _RXN_9237
   (S)-S-adenosyl-L-methionine + 2-decaprenyl-5-hydroxy-6-methoxy-3-methyl-1,4-benzoquinol <=> H+ + Q10h2 + S-Adenosyl-L-homocysteine  (cytosol)
   Genes: HS05632 or G-55027

98. _RXN_9235
   (S)-S-adenosyl-L-methionine + 2-[(2E,6E,10E,14E,18E,22E,26E,30E,34E)-3,7,11,15,19,23,27,31,35,39-decamethyltetraconta-2,6,10,14,18,22,26,30,34,38-decaen-1-yl]-6-methoxybenzene-1,4-diol <=> H+ + 2-decaprenyl-6-methoxy-3-methyl-1,4-benzoquinol + S-Adenosyl-L-homocysteine  (cytosol)
   Genes: HS03347 or G-55028

99. _RXN_9233
   (S)-S-adenosyl-L-methionine + 2-decaprenyl-6-hydroxyphenol <=> H+ + 2-[(2E,6E,10E,14E,18E,22E,26E,30E,34E)-3,7,11,15,19,23,27,31,35,39-decamethyltetraconta-2,6,10,14,18,22,26,30,34,38-decaen-1-yl]-6-methoxyphenol + S-Adenosyl-L-homocysteine  (cytosol)
   Genes: G-55027

100. _RXN_11475
   (S)-S-adenosyl-L-methionine + Malonyl-[acyl-carrier protein] <=> Malonyl-[acp] methyl ester + S-Adenosyl-L-homocysteine  (cytosol)
   Genes: EG10119

101. _DHHB_METHYLTRANSFER_RXN
   (S)-S-adenosyl-L-methionine + 2-Octaprenyl-3-methyl-5-hydroxy-6-methoxy-1,4-benzoquinol <=> H+ + Ubiquinol-8 + S-Adenosyl-L-homocysteine  (cytosol)
   Genes: EG11143

102. _RXN_13826
   (S)-S-adenosyl-L-methionine + NNXVOJHDIACVHI-DLNMIVMTSA-H <=> Precorrin 8 + S-Adenosyl-L-homocysteine + 2 H+  (cytosol)
   Genes: G-489

103. _RXN_13824
   (S)-S-adenosyl-L-methionine + Precorrin 6B + H+ <=> NNXVOJHDIACVHI-DLNMIVMTSA-H + S-Adenosyl-L-homocysteine + CO2  (cytosol)
   Genes: G-489

104. _RXN_8675
   (S)-S-adenosyl-L-methionine + 3,3',3'',3'''-[(12S,13S)-3,8,13,17-tetrakis(carboxymethyl)-13-methyl-5,10,12,13,20,24-hexahydroporphyrin-2,7,12,18-tetrayl]tetrapropanoic acid <=> S-Adenosyl-L-homocysteine + Dihydrosirohydrochlorin  (cytosol)
   Genes: G-508 or STM3477 or G-9411 or G3O-32035 or EG10188

105. _R322_RXN
   Precorrin 5 + (S)-S-adenosyl-L-methionine + H2O <=> Acetate + S-Adenosyl-L-homocysteine + Precorrin 6A + 2 H+  (cytosol)
   Genes: G-499

106. _ACETOACETYL_COA_TRANSFER_RXN
   Acetate + Acetoacetyl-CoA => Acetyl-CoA + Acetoacetate  (cytosol)
   Genes: G-105 or G-106 or EG11669 or EG11670

107. _ACETOACETATE_DECARBOXYLASE_RXN
   Acetoacetate + H+ => Acetone + CO2  (cytosol)
   Genes: G-104

108. _ISOPROPANOL_DEHYDROGENASE_NADP__RXN
   Acetone + NADPH + H+ => 2-Propanol + NADP+  (cytosol)
   Genes: HS08983 or G-14637

109. _RXNI_2
   Succinyl-CoA + Acetoacetate => Succinate + Acetoacetyl-CoA  (cytosol)
   Genes: HP0691 or HP0692 or HS01447

110. _ACETYL_COA_ACETYLTRANSFER_RXN
   2 Acetyl-CoA <=> Acetoacetyl-CoA + CoA  (cytosol)
   Genes: EG11672 or G-44561 or G-17752 or AT5G48230 or AT5G47720 or G-14620 or G-15031 or G-10356 or G-10255 or HS01167 or HS04399 or G-9968 or YPL028W or G-96 or G-80394 or G-80637

111. _RXN_5901
   Acetoacetyl-CoA + NADPH + H+ => (3R)-3-Hydroxybutanoyl-CoA + NADP+  (cytosol)
   Genes: G-9969 or G-10357 or G-14621

112. _3_HYDROXBUTYRYL_COA_DEHYDRATASE_RXN
   (3R)-3-Hydroxybutanoyl-CoA <=> Crotonoyl-CoA + H2O  (cytosol)
   Genes: G6708

113. _RXN_8957
   Crotonoyl-CoA + CO2 + NADPH => (2S)-2-ethylmalonyl-CoA + NADP+  (cytosol)
   Genes: G-10363 or G-54993

114. _RXN_16391
   (2S)-2-ethylmalonyl-CoA => (2R)-ethylmalonyl-CoA  (cytosol)
   Genes: G-43891

115. _RXN_8958
   (2R)-ethylmalonyl-CoA => (2S)-methylsuccinyl-CoA  (cytosol)
   Genes: G-43890

116. _RXN_8959
   (2S)-methylsuccinyl-CoA + ETF-Oxidized + H+ => 2-methylfumaroyl-CoA + ETF-Reduced  (cytosol)
   Genes: G-43889

117. _RXN_8960
   2-methylfumaroyl-CoA + H2O <=> L-erythro-3-methylmalyl-CoA  (cytosol)
   Genes: G-10358 or G-12550 or G-15079

118. _RXN_8961
   L-erythro-3-methylmalyl-CoA <=> Glyoxylate + Propanoyl-CoA  (cytosol)
   Genes: G-10359 or G-10372 or G-12545 or G-54992

119. _SERINE__GLYOXYLATE_AMINOTRANSFERASE_RXN
   Glyoxylate + L-Serine <=> Hydroxypyruvate + Glycine  (cytosol)
   Genes: G-3301 or G-3286

120. _GLYOHMETRANS_RXN
   Glycine + 5,10-Methylenetetrahydrofolate + H2O <=> L-Serine + 5,6,7,8-Tetrahydrofolate  (cytosol)
   Genes: G-162 or G-3267 or G-3321 or G-6541 or YBR263W or YLR058C or AT4G37930 or HS00049 or HS01069 or EG10408

121. _SERINE_GLYOXYLATE_AMINOTRANSFERASE_RXN
   Glyoxylate + L-Serine <=> Glycine + Hydroxypyruvate  (cytosol)
   Genes: G-3301 or G-3286 or AGT1

122. _GCVMULTI_RXN
   Glycine + NAD+ + 5,6,7,8-Tetrahydrofolate => Ammonia + CO2 + 5,10-Methylenetetrahydrofolate + NADH  (cytosol)
   Genes: EG10543 or EG11810 or EG10371 or EG11442 or G-9891 or G-9892 or G-9893 or G-9894 or AT2G35370 or AT2G35120 or HS06771 or HS07223 or HS00622 or HS01727 Closed in the default model.

123. _THYMIDYLATESYN_RXN
   DUMP + 5,10-Methylenetetrahydrofolate => 7,8-Dihydrofolate + DTMP  (cytosol)
   Genes: G-15526 or G-7081 or G-11142 or G185E-7013 or HS11096 or EG11002

124. _DIHYDROFOLATEREDUCT_RXN
   7,8-Dihydrofolate + NADPH + H+ => 5,6,7,8-Tetrahydrofolate + NADP+  (cytosol)
   Genes: G-215 or G-7081 or G-15526 or HS17108 or HS09699 or G6862 or EG10326

125. _3_CH3_2_OXOBUTANOATE_OH_CH3_XFER_RXN
   3-Methyl-2-oxobutanoate + 5,10-Methylenetetrahydrofolate + H2O <=> 2-Dehydropantoate + 5,6,7,8-Tetrahydrofolate  (cytosol)
   Genes: AT2G46110 or AT3G61530 or YBR176W or EG11675

126. _2_DEHYDROPANTOATE_REDUCT_RXN
   H+ + 2-Dehydropantoate + NADPH <=> (R)-Pantoate + NADP+  (cytosol)
   Genes: G-16015 or EG10495 or G6239

127. _PANTOATE_BETA_ALANINE_LIG_RXN
   Beta-Alanine + (R)-Pantoate + ATP => H+ + (R)-Pantothenate + Diphosphate + AMP  (cytosol)
   Genes: G-7143 or AT5G48840 or YIL145C or EG11746

128. _PANTOTHENATE_KIN_RXN
   (R)-Pantothenate + ATP <=> H+ + D-4'-Phosphopantothenate + ADP  (cytosol)
   Genes: AT1G60440 or AT4G32180 or YDR531W or HS07852 or HS04372 or HS13177 or HS08249 or HP0862 or EG10922

129. _P_PANTOCYSLIG_RXN
   D-4'-Phosphopantothenate + L-Cysteine + CTP => H+ + N-((R)-4-Phosphopantothenoyl)-L-cysteine + Diphosphate + CMP  (cytosol)
   Genes: EG10004

130. _P_PANTOCYSDECARB_RXN
   H+ + N-((R)-4-Phosphopantothenoyl)-L-cysteine => (2R)-2-Hydroxy-N-(3-((2-mercaptoethyl)amino)-3-oxopropyl)-3,3-dimethyl-4-(phosphonooxy)butanamide + CO2  (cytosol)
   Genes: AT3G18030 or YKR072C or YOR054C or YKL088W or HS13735 or EG10004

131. _PANTEPADENYLYLTRAN_RXN
   H+ + (2R)-2-Hydroxy-N-(3-((2-mercaptoethyl)amino)-3-oxopropyl)-3,3-dimethyl-4-(phosphonooxy)butanamide + ATP => Dephospho-CoA + Diphosphate  (cytosol)
   Genes: AT2G18250 or YGR277C or HS00931 or EG11190

132. _DEPHOSPHOCOAKIN_RXN
   Dephospho-CoA + ATP => H+ + CoA + ADP  (cytosol)
   Genes: AT2G27490 or YDR196C or HS00931 or EG12312

133. _RXN_2881
   Formaldehyde + 5,6,7,8-Tetrahydrofolate => 5,10-Methylenetetrahydrofolate + H2O  (cytosol)

134. _15120_RXN
   5,10-Methylenetetrahydrofolate + H+ + NADH <=> 5-Methyltetrahydrofolate + NAD+  (cytosol)
   Genes: AT3G59970 or AT2G44160 or G-34525 or G-34526 or G-34527 or G-34524 or G-34521 or G-34520 or EG10585

135. _HOMOCYSMETB12_RXN
   5-Methyltetrahydrofolate + L-Homocysteine => L-Methionine + 5,6,7,8-Tetrahydrofolate  (cytosol)
   Genes: G-80661 or G-80662 or G-80663 or G-7001 or G18NG-11090 or HS04076 or G-58242 or EG10587

136. _RXN0_1342
   (S)-S-adenosyl-L-methionine + a 7-aminomethyl-7-deazaguanine at position 34 of a tRNA containing GUN anticodon <=> an epoxyqueuosine at position 34 of a tRNA containing GUN anticodon + Adenine + L-Methionine + H+  (cytosol)
   Genes: G12WB-2964 or EG10812

137. _ADENPHOSPHOR_RXN
   Adenine + Alpha-D-Ribose 1-phosphate <=> Adenosine + Phosphate  (cytosol)
   Genes: G-44359 or EG10222 or EG12159

138. _ADENODEAMIN_RXN
   Adenosine + H2O + H+ => Inosine + Ammonia  (cytosol)
   Genes: HS02191 or EG10030

139. _INOPHOSPHOR_RXN
   Inosine + Phosphate <=> Hypoxanthine + Alpha-D-Ribose 1-phosphate  (cytosol)
   Genes: HS02151 or G85 or EG10222 or EG12159

140. _HYPOXANPRIBOSYLTRAN_RXN
   Hypoxanthine + 5-Phospho-alpha-D-ribose 1-diphosphate => IMP + Diphosphate  (cytosol)
   Genes: HS09275 or AT1G71750 or G-12186 or YDR399W or EG20098 or EG10414

141. _ADENYLOSUCCINATE_SYNTHASE_RXN
   1-deoxy-1-(N6-lysino)-D-fructose + IMP + GTP => 2 H+ + N6-(1,2-Dicarboxyethyl)-AMP + Phosphate + GDP  (cytosol)
   Genes: YNL220W or AT3G57610 or EG10790

142. _AMPSYN_RXN
   N6-(1,2-Dicarboxyethyl)-AMP => Fumarate + AMP  (cytosol)
   Genes: YLR359W or HS02059 or G-34506 or EG11314

143. _RXN_15742
   4-(beta-D-ribofuranosyl)-N-succinylaminobenzene 5'-phosphate <=> (1S)-1-(4-aminophenyl)-1,4-anhydro-5-O-phosphonato-D-ribitol + Fumarate  (cytosol)
   Genes: G-34506

144. _RXN_15734
   (1S)-1-(4-aminophenyl)-1,4-anhydro-5-O-phosphonato-D-ribitol + CPD-16954 => CPD-16955 + Diphosphate  (cytosol)
   Genes: G-11141

145. _RXN_10010
   CPD-16955 + A(H2) <=> CPD-10767 + A  (cytosol)

146. _R221_RXN
   1-Octanol + A <=> Octanal + A(H2)  (cytosol)
   Genes: G-111

147. _R222_RXN
   Octanal + NAD+ + H2O => Octanoate (n-C8:0) + NADH + 2 H+  (cytosol)
   Genes: HS01061 or HS06992 or G-112

148. _R223_RXN
   Octanoate (n-C8:0) + ATP + CoA <=> Octanoyl-CoA (n-C8:0CoA) + AMP + Diphosphate  (cytosol)
   Genes: G-113 or G-14690 or YER015W

149. _RXN_13613
   Octanoyl-CoA (n-C8:0CoA) + Malonyl-[acyl-carrier protein] + H+ => 3-Oxodecanoyl-[acyl-carrier protein] + CO2 + CoA  (cytosol)
   Genes: G-15305

150. _RXN_9228
   2-methoxy-3-methyl-6-all-trans-heptaprenyl-1,4-benzoquinol + O2 + A(H2) <=> 2-heptaprenyl-3-methyl-5-hydroxy-6-methoxy-1,4-benzoquinol + H2O + A  (cytosol)

151. _RXN_9243
   2-methoxy-3-methyl-6-all-trans-nonaprenyl-1,4-benzoquinol + O2 + A(H2) <=> 3-demethylubiquinol-9 + H2O + A  (cytosol)
   Genes: G-10591 or G-10592

152. _RXN_9236
   2-decaprenyl-6-methoxy-3-methyl-1,4-benzoquinol + O2 + A(H2) <=> 2-decaprenyl-5-hydroxy-6-methoxy-3-methyl-1,4-benzoquinol + H2O + A  (cytosol)
   Genes: HS09521 or G-55031

153. _RXN_12104
   an epoxyqueuosine at position 34 of a tRNA containing GUN anticodon + A(H2) <=> a queuosine34 in tRNA + A + H2O  (cytosol)
   Genes: G12WB-675 or HP0100 or G7843

154. _OCTAPRENYL_METHYL_METHOXY_BENZOQ_OH_RXN
   2-Octaprenyl-3-methyl-6-methoxy- 1,4-benzoquinol + O2 + A(H2) <=> 2-Octaprenyl-3-methyl-5-hydroxy-6-methoxy-1,4-benzoquinol + H2O + A  (cytosol)
   Genes: G-55024 or G6365

155. _RXN_15198
   Tyramine + A + H2O => 4-Hydroxyphenylacetaldehyde + A(H2) + Ammonia  (cytosol)

156. _RXN0_6734
   (S)-S-adenosyl-L-methionine + 1-O-(methylphosphinato)-5-O-phosphonato-alpha-D-ribofuranose + A(H2) <=> 5-phosphonato-alpha-D-ribose cyclic-1,2-phosphate + Methane + 5'-Deoxyadenosine + L-Methionine + H+ + A  (cytosol)
   Genes: EG10719

157. _RXN_15339
   a trans-delta20-39-hydroxy-40-methyl-C60:1-[acp] + A <=> a trans-delta20-39-oxo-40-methyl-C60:1-[acp] + A(H2)  (cytosol)
   Genes: G185E-4279

158. _RXN_15338
   a cis-delta21-39-hydroxy-40-methyl-C59:1-[acp] + A <=> a cis-delta21-39-oxo-40-methyl-C59:1-[acp] + A(H2)  (cytosol)
   Genes: G185E-4279

159. _RXN1G_1530
   3-oxo-C87-trans-keto-mycolate-pks13 + A(H2) <=> C87-trans-keto-mycolate-pks13 + A  (cytosol)
   Genes: G185E-6745

160. _RXN1G_1529
   3-oxo-C86-cis-keto-mycolate-pks13 + A(H2) <=> C86-cis-keto-mycolate-pks13 + A  (cytosol)
   Genes: G185E-6745

161. _RXN1G_1528
   3-oxo-C86-trans-methoxy-mycolate-pks13 + A(H2) <=> C86-trans-methoxy-mycolate-pks13 + A  (cytosol)
   Genes: G185E-6745

162. _RXN1G_1527
   3-oxo-C85-cis-methoxy-mycolate-pks13 + A(H2) <=> C85-cis-methoxy-mycolate-pks13 + A  (cytosol)
   Genes: G185E-6745

163. _RXN1G_1486
   3-oxo-C78-alpha-mycolate-pks13 + A(H2) <=> C78-alpha-mycolate-pks13 + A  (cytosol)
   Genes: G185E-6745

164. _RXN_6081
   (S)-2-Acetolactate + A + H+ => Diacetyl + CO2 + A(H2)  (cytosol)

165. _RXN_11036
   Diacetyl + NADH + H+ => R Acetoin + NAD+  (cytosol)
   Genes: YAL060W

166. _RR_BUTANEDIOL_DEHYDROGENASE_RXN
   R Acetoin + NADH + H+ <=> (2R,3R)-butane-2,3-diol + NAD+  (cytosol)
   Genes: YAL060W

167. _RXN_11035
   R Acetoin + NADH + H+ <=> (2R,3S)-butane-2,3-diol + NAD+  (cytosol)
   Genes: G-6713 or G-17774

168. _RXN_11034
   (3S)-3-hydroxybutan-2-one + NADH + H+ <=> (2R,3S)-butane-2,3-diol + NAD+  (cytosol)
   Genes: YAL060W

169. _RXN_11032
   Diacetyl + NADH + H+ => (3S)-3-hydroxybutan-2-one + NAD+  (cytosol)
   Genes: G-6713 or G-6763 or G-17774 or EG12133

170. _SS_BUTANEDIOL_DEHYDROGENASE_RXN
   (3S)-3-hydroxybutan-2-one + NADH + H+ <=> (2S,3S)-butane-2,3-diol + NAD+  (cytosol)
   Genes: G-6763 or G-6731 or G-17774

171. _AMONITRO_RXN
   A(H2) + Ammonia + O2 => H2O + Hydroxylamine + A  (cytosol)
   Genes: G-2945 or G-2943 or G-2941 or G-15275 or G-2863 or G-15274 or G-2862 or G-15273 or G-2841

172. _RXN_15732
   2 Fe4S4(+) + 6-hydroxymethyl dihydropterin + A(H2) + 2 1-{4-[(6S,6aR,7R)-3-amino-6,7-dimethyl-1-oxo-1,2,5,6,6a,7-hexahydroimidazo[1,5-f]pteridin-8(9H)-yl]phenyl}-1-deoxy-5-O-(5-O-{[(1S)-1,3-dicarboxypropoxy](hydroxy)phosphoryl}-alpha-D-ribofuranosyl)-D-ribitol + 2 (S)-S-adenosyl-L-methionine <=> 2 Fe4S4(2+) + A + 2 5'-Deoxyadenosine + 2 7,8-dihydromethanopterin + 2 2-amino-6-[1-hydroxyethyl]-7-methyl-7,8-dihydropterin + 2 L-Methionine  (cytosol)
   Genes: G-34504

173. _RXN_15555
   7,8-dihydromethanopterin + A(H2) <=> 5,6,7,8-tetrahydromethanopterin + A  (cytosol)
   Genes: G-27163

174. _RXN_2882
   Formaldehyde + 5,6,7,8-tetrahydromethanopterin => 1-{4-[(6S,6aR,7R)-3-amino-6,7-dimethyl-1-oxo-1,2,5,6,6a,7-hexahydroimidazo[1,5-f]pteridin-8(9H)-yl]phenyl}-1-deoxy-5-O-(5-O-{[(1S)-1,3-dicarboxypropoxy](hydroxy)phosphoryl}-alpha-D-ribofuranosyl)-D-ribitol + H2O  (cytosol)
   Genes: G-3041

175. _RXN_2883
   1-{4-[(6S,6aR,7R)-3-amino-6,7-dimethyl-1-oxo-1,2,5,6,6a,7-hexahydroimidazo[1,5-f]pteridin-8(9H)-yl]phenyl}-1-deoxy-5-O-(5-O-{[(1S)-1,3-dicarboxypropoxy](hydroxy)phosphoryl}-alpha-D-ribofuranosyl)-D-ribitol + NAD+ <=> 1-{4-[(6S,6aR,7R)-3-amino-6,7-dimethyl-1-oxo-1,2,5,6,6a,7-hexahydro-8H-imidazo[1,5-f]pteridin-10-ium-8-yl]phenyl}-1-deoxy-5-O-(5-O-{[(1S)-1,3-dicarboxypropoxy](hydroxy)phosphoryl}-alpha-D-ribofuranosyl)-D-ribitol + NADH  (cytosol)
   Genes: G-3001 or G-3082 or G-3105

176. _35427_RXN
   1-{4-[(6S,6aR,7R)-3-amino-6,7-dimethyl-1-oxo-1,2,5,6,6a,7-hexahydro-8H-imidazo[1,5-f]pteridin-10-ium-8-yl]phenyl}-1-deoxy-5-O-(5-O-{[(1S)-1,3-dicarboxypropoxy](hydroxy)phosphoryl}-alpha-D-ribofuranosyl)-D-ribitol + H2O <=> H+ + 5-Formyl-5,6,7,8-tetrahydromethanopterin  (cytosol)
   Genes: G-353 or G-3061

177. _RXN_2884
   5-Formyl-5,6,7,8-tetrahydromethanopterin + H2O => H+ + Formate + 5,6,7,8-tetrahydromethanopterin  (cytosol)
   Genes: G-3103 or G-3102 or G-3101 or G-3104

178. _FHLMULTI_RXN
   H+ + Formate => CO2 + H2  (cytosol)
   Genes: EG10285 or EG10478 or EG10475 or EG10480 or EG10479 or EG10476 or EG10477 Closed in the default model.